Primary bile acid biosynthesis in Mycobacterium tuberculosis K
Subsystem of 1249615.4 (emmamglass/PATHGENN), a genome-scale metabolic model of Mycobacterium tuberculosis K. It holds 5 reactions and 3 genes.
The model file names no subsystems; reactions are grouped by the subsystem or pathway that their identifiers have in BiGG, VMH, KEGG or MetaCyc, so a group may be only a fragment of its pathway.
Identifiers like mtu:Rv0855 are KEGG genes, often of other species, which seem to stand in for this genome's matching genes.

reaction | equation | compartment | EC | gene rule | PMID
rxn14274_c: 3alpha,7alpha-dihydroxy-5beta-cholestanoyl-CoA 25-epimerase | (25R)-3alpha,7alpha-Dihydroxy-5beta-cholestanoyl-CoA <-> (25S)-3alpha,7alpha-Dihydroxy-5beta-cholestanoyl-CoA | cytosol | 5.1.99.4 | mtu:Rv0855 or mtc:MT1176 | -
rxn14311_c: 3alpha,7alpha,12alpha-trihydroxy-5beta-cholestan-26-oyl-CoA25-epimerase | (25R)-3alpha,7alpha,12alpha-Trihydroxy-5beta-cholestan-26-oyl-CoA <-> (25S)-3alpha,7alpha,12alpha-Trihydroxy-5beta-cholestan-26-oyl-CoA | cytosol | 5.1.99.4 | mtu:Rv0855 or mtc:MT1176 | -
rxn03286_c: 3Alpha,7Alpha,24-Trihydroxy-5Beta-Cholestanoyl-Coa Hydro-Lyase [3Alpha,7Alpha-Dihydroxy-5Beta-Cholest-24-Enoyl-Coa-Forming] | H2O + 3alpha,7alpha-Dihydroxy-5beta-cholest-24-enoyl-CoA <-> 3alpha,7alpha,24-Trihydroxy-5beta-cholestanoyl-CoA | cytosol | 4.2.1.107 | pcay:FRD00_09620 | -
rxn15496_c: (24R,25R)-3alpha,7alpha,12alpha,24-tetrahydroxy-5beta-cholestanoyl-CoA hydro-lyase | (24R,25R)-3alpha,7alpha,12alpha,24-Tetrahydroxy-5beta-cholestan-26- oyl-CoA <-> H2O + 3alpha,7alpha,12alpha-Trihydroxy-5beta-cholest-24-enoyl-CoA | cytosol | 4.2.1.107 | pcay:FRD00_09620 | -
rxn15495_c: 3alpha,7alpha,12alpha,24-tetrahydroxy-5beta-cholestanoyl-CoA:NAD+ oxidoreductase | NAD + (24R,25R)-3alpha,7alpha,12alpha,24-Tetrahydroxy-5beta-cholestan-26- oyl-CoA <-> 3alpha,7alpha,12alpha-Trihydroxy-5beta-24-oxocholestanoyl-CoA + NADH + H+ | cytosol | 1.1.1.35 | pcay:FRD00_09620 | -